A KEGG organism pathway
Organism: Sphingomonas sp. LK11 (Prokaryotes > Bacteria > Alphaproteobacteria > Sphingomonas)
Projected from a reference pathway through KEGG orthologs, so not all of it need apply to this organism.

[Genes]
* AV944_13780: decarboxylase [K01581; EC 4.1.1.17]
* AV944_15810: ubiquinol-cytochrome c reductase iron-sulfur subunit [K00411; EC 7.1.1.8]

This pathway is Efferocytosis - Sphingomonas sp. LK11.
KEGG pathway splk04148
Class: Cellular Processes > Transport and catabolism
